One subsystem of Halomonas_elongata_Model (EnuhBlaise/Halomonas-elongata-Genome-Scale-Model), a genome-scale metabolic model of Halomonas elongata: 20 reactions and 18 genes.
The model file names no subsystems; reactions are grouped by the subsystem or pathway that their identifiers have in BiGG, VMH, KEGG or MetaCyc, so a group may be only a fragment of its pathway.

1. 4-Coumarate:Coa Ligase (AMP-Forming), EC 6.2.1.12
   ATP + CoA + Trans 4 Hydroxycinnamate -> AMP + Diphosphate + P coumaroyl CoA C30H38N7O18P3S1  (cytosol)
   Genes: fig_6666666_879901_peg_3272

2. Enoyl CoA hydratasealdolase
   H2O + P coumaroyl CoA C30H38N7O18P3S1 -> Acetyl-CoA + 4-Hydroxybenzaldehyde  (cytosol)

3. 4 hydroxybenzoate NADPHoxygen oxidoreductase  3 hydroxylating, EC 1.14.13.33
   4-Hydroxybenzoate + H+ + NADPH + O2 -> H2O + NADP+ + 3,4-Dihydroxybenzoate  (cytosol)
   Genes: fig_6666666_879901_peg_3248

4. Protocatechuate 3 4 dioxygenase, EC 1.13.11.3
   O2 + 3,4-Dihydroxybenzoate -> 2 H+ + Cis,cis-Butadiene-1,2,4-tricarboxylate  (cytosol)
   Genes: fig_6666666_879901_peg_3276 and fig_6666666_879901_peg_3277

5. MUCCY kt, EC 5.5.1.2
   H+ + Cis,cis-Butadiene-1,2,4-tricarboxylate -> 4-Carboxymuconolactone  (cytosol)
   Genes: fig_6666666_879901_peg_3283

6. Benzoate 1,2-dioxygenase, EC 1.14.12.10
   H+ + NADH + O2 + Benzoate -> NAD+ + Cis-1,2-Dihydroxycyclohexa-3,5-diene-1-carboxylate  (cytosol)
   Genes: (fig_6666666_879901_peg_3238 and fig_6666666_879901_peg_3239) or (fig_6666666_879901_peg_1271 and fig_6666666_879901_peg_3238 and fig_6666666_879901_peg_3239) or (fig_6666666_879901_peg_3238 and fig_6666666_879901_peg_3239 and fig_6666666_879901_peg_3240)

7. 1,2-dihydrodihydroxybenzoate dehydrogenase, EC 1.3.1.25
   NAD+ + Cis-1,2-Dihydroxycyclohexa-3,5-diene-1-carboxylate -> CO2 + NADH + Catechol  (cytosol)
   Genes: fig_6666666_879901_peg_3237

8. Catechol 1,2-dioxygenase;, EC 1.13.11.1
   O2 + Catechol -> 2 H+ + Cis,cis-Muconate  (cytosol)
   Genes: fig_6666666_879901_peg_1266

9. Muconate cycloisomerase, EC 5.5.1.1
   H+ + Cis,cis-Muconate <-> Mucolactone  (cytosol)
   Genes: fig_6666666_879901_peg_1268

10. Mucolactone isomerase, EC 5.3.3.4
   Mucolactone <-> 5-Oxo-4,5-dihydrofuran-2-acetate  (cytosol)
   Genes: fig_6666666_879901_peg_3242

11. 3-oxoadipate enol-lactone hydrolase, EC 3.1.1.24
   H2O + 5-Oxo-4,5-dihydrofuran-2-acetate -> H+ + 3-Oxoadipate  (cytosol)
   Genes: fig_6666666_879901_peg_3279

12. 3-oxoadipate CoA-transferase, EC 2.8.3.6
   Succinyl-CoA + 3-Oxoadipate -> 3-Oxoadipyl-CoA + Succinate  (cytosol)

13. Feruloyl coenzyme A synthetase  AMP forming, EC 6.2.1.12
   ATP + CoA + 3,4-Dihydroxy-trans-cinnamate -> AMP + Diphosphate + Caffeoyl-CoA  (cytosol)
   Genes: fig_6666666_879901_peg_3272

14. Enoyl CoA hydratasealdolase
   H2O + Caffeoyl-CoA -> Acetyl-CoA + 3,4-dihydroxybenzaldehyde  (cytosol)

15. VNDH 3
   H2O + NAD+ + 3,4-dihydroxybenzaldehyde -> 2 H+ + NADH + 3,4-Dihydroxybenzoate  (cytosol)
   Genes: fig_6666666_879901_peg_3251

16. Dehydroshikimate dehydratase, EC 4.2.1.118
   3-Dehydroshikimate -> H2O + 3,4-Dihydroxybenzoate  (cytosol)
   Genes: fig_6666666_879901_peg_3294

17. Feruloyl coenzyme A synthetase  AMP forming, EC 6.2.1.34
   ATP + CoA + Ferulate -> AMP + Diphosphate + Feruloyl-CoA  (cytosol)
   Genes: fig_6666666_879901_peg_3272

18. Enoyl coa hydratasealdolase, EC 4.1.2.41
   H2O + Feruloyl-CoA -> Acetyl-CoA + Vanillin  (cytosol)

19. VanillinNAD oxidoreductase, EC 1.2.1.67
   H2O + NAD+ + Vanillin -> 2 H+ + NADH + Vanillate  (cytosol)
   Genes: fig_6666666_879901_peg_3251

20. Vanillateoxygen oxidoreductase  demethylating, EC 1.14.13.82
   H+ + NADH + O2 + Vanillate -> Formaldehyde + H2O + NAD+ + 3,4-Dihydroxybenzoate  (cytosol)
   Genes: fig_6666666_879901_peg_3256 and fig_6666666_879901_peg_3257

Genes: fig_6666666_879901_peg_3272, fig_6666666_879901_peg_3248, fig_6666666_879901_peg_3238, fig_6666666_879901_peg_3239, fig_6666666_879901_peg_1271, fig_6666666_879901_peg_3240, fig_6666666_879901_peg_3237, fig_6666666_879901_peg_1266, fig_6666666_879901_peg_3294, fig_6666666_879901_peg_1268, fig_6666666_879901_peg_3283, fig_6666666_879901_peg_3242, fig_6666666_879901_peg_3279, fig_6666666_879901_peg_3276, fig_6666666_879901_peg_3277, fig_6666666_879901_peg_3251, fig_6666666_879901_peg_3256, fig_6666666_879901_peg_3257

Subsystem: Aromatic Compounds Degradation, B Ketoadipate pathway